AGORA2 Staphylococcus pseudintermedius HKU10 03, a genome-scale metabolic model of Staphylococcus pseudintermedius HKU10 03: subsystems with one or two reactions

Polycyclic aromatic hydrocarbon degradation
- 1-Hydroxy-2-naphthoate + 2 H+ + NADH + O2 -> 1,2-Naphthalenediol + CO2 + H2O + NAD+ in the cytosol. Salicylate hydroxylase (EC 1.14.13.1), encoded by SPSINT_RS10025.
- H+ + NADH + O2 + Salicylic acid, o-Hydroxybenzoic acid -> Catechol + CO2 + H2O + NAD+ in the cytosol. salicylate,NADH:oxygen oxidoreductase (1-hydroxylating, decarboxylating) (EC 1.14.13.1), encoded by SPSINT_RS10025.

Benzoate degradation
- 2-Hydroxymuconate <-> 4-Oxalocrotonate in the cytosol. 4-oxalocrotonate tautomerase (EC 5.3.2.6), encoded by P3U61_RS06845 or SPSINT_RS05540.
- 2-Carboxy-2,5-dihydro-5-oxofuran-2-acetate + H+ -> 5-Oxo-4,5-dihydrofuran-2-acetate + CO2 in the cytosol. 4-carboxymuconolactone decarboxylase (EC 4.1.1.44), encoded by WP_015729627.1.

Zeatin biosynthesis
- ATP + Dimethylallyl diphosphate + H+ <-> Isopentenyladenosine-5-triphosphate + Diphosphate in the cytosol. 2-Isopentenyl-diphosphate:ATP delta2-isopentenyltransferase, encoded by SPSINT_RS00890 or folP.
- ADP + Dimethylallyl diphosphate + H+ <-> Isopnetenyladenosine-5-diphosphate + Diphosphate in the cytosol. 2-Isopentenyl-diphosphate:ADP delta2-isopentenyltransferase, encoded by folP or SPSINT_RS00890.

D-Arginine and D-ornithine metabolism
- 2-Oxocarboxylate + D-arginine <-> 5-Guanidino-2-oxopentanoate + D-Amino acid + H+ in the cytosol. D-Arginine:2-oxoglutarate aminotransferase, encoded by dat.
- 2-Oxocarboxylate + D-ornithinium(1+) <-> 5-amino-2-oxopentanoic acid + D-Amino acid + H+ in the cytosol. D-Ornithine:2-oxoglutarate aminotransferase, encoded by dat.

Toluene degradation
- (Hydroxymethylphenyl)succinyl-CoA + NAD+ <-> Benzoylsuccinyl-CoA + H+ + NADH in the cytosol. (3S)-3-Hydroxyacyl-CoA:NAD+ oxidoreductase, encoded by WP_041614893.1 or SPSINT_RS10285 or SPSINT_RS11610 or WP_015729576.1.
- 4-Methylmuconolactone <-> 3-Methylmuconolactone in the cytosol. 4-Carboxymethyl-4-methylbut-2-en-1,4-olide methylmutase, encoded by purE.

Aminobenzoate degradation
- 4-nitrophenyl phosphate(2-) + H2O -> H+ + phosphate + 4-Hydroxynitrobenzene, p-Nitrophenol in the cytosol. 4-Nitrophenyl phosphate phosphohydrolase (EC 3.1.3.1, 3.1.3.2, 3.1.3.41), encoded by SPSINT_RS11350 or WP_015729697.1.
- Benzamide + H2O -> benzoate + Ammonium in the cytosol. Acylamide aminohydrolase (EC 3.5.1.4), encoded by SPSINT_RS08685.

Plant polysaccharide degradation
- Apigenin 7-O-beta-D-glucoside + UDP-apiose <-> Apigenin 7-O-[beta-D-apiosyl-(1->2)-beta-D-glucoside] + H+ + UDP in the cytosol. UDP-apiose:apigenin 7-O-beta-D-glucoside 2-O-beta-D-apiofuranosyltransferase, encoded by SPSINT_RS07075.
- Benzaldehyde cyanohydrin + Vicianose <-> H2O + (R)-Vicianin in the cytosol. Vicianin hydrolase, encoded by SPSINT_RS00460.

Tropane, piperidine and pyridine alkaloid biosynthesis
- Acetyl-CoA + Pseudotropine <-> Acetylpseudotropine + CoA in the cytosol. acetyl-CoA:pseudotropine O-acetyltransferase, encoded by WP_015729155.1.
- Acyl coenzyme A + Pseudotropine <-> CoA + H+ + O-Acylpseudotropine in the cytosol. acyl-CoA:pseudotropine O-acyltransferase, encoded by WP_015729155.1.

Ascorbate and aldarate metabolism
- L-ascorbate-6-phosphate + H2O -> 3-keto-L-gulonate-6-phosphate + H+ in the cytosol. L-ascorbate 6-phosphate lactonase (EC 3.1.1.-), encoded by SPSINT_RS07855.
- L-gulono-1,4-lactone + H2O <-> L-gulonate + H+ in the cytosol. L-Gulono-1,4-lactone lactonohydrolase, encoded by pth.

Atrazine degradation
- Biuret + H2O <-> Allophanate + Ammonium in the cytosol. biuret amidohydrolase, encoded by SPSINT_RS04095 or def or SPSINT_RS04690 or WP_015729011.1.
- Biuret + H2O + H+ <-> CO2 + Ammonium + Urea in the cytosol. Biuret amidohydrolase, encoded by SPSINT_RS04095 or WP_015729011.1 or def or SPSINT_RS04690.

C5-branched dibasic acid metabolism
- (3S)-Citryl-CoA <-> Acetyl-CoA + H+ + Oxaloacetate in the cytosol. (3S)-citryl-CoA oxaloacetate-lyase (acetyl-CoA-forming), encoded by SPSINT_RS02220 or WP_015728737.1.

Oxidative phosphorylation
- 4 H+ [cytosol] + 0.5 O2 [cytosol] + Ubiquinol-8 [cytosol] -> H2O [cytosol] + 4 H+ [extracellular space] + Ubiquinone-8 [cytosol]. Cytochrome Cbb3 oxidase (Ubiquinol) (EC 1.10.3.10), encoded by 937773.3.761_10.peg or 937773.3.762_9.peg or 937773.3.763_11.peg or 937773.3.764_12.peg.
- H2O + Diphosphate -> H+ + 2 phosphate in the cytosol. Inorganic Diphosphatase (EC 3.6.1.1), encoded by SPSINT_RS08555 or WP_014613441.1.

Nicotine degradation
- 2,3-Dimethylmalate <-> Propionate + Pyruvate in the cytosol. 2,3-Dimethylmalate pyruvate-lyase, encoded by menB.
- Methylitaconate <-> 2,3-Dimethylmaleate in the cytosol. Methylitaconate delta2-delta3-isomerase, encoded by WP_015729834.1.

Heparan sulfate degradation
- H2O + Lactulose -> D-Fructose + D-Galactose in the cytosol. B-galactosidase (Lactulose), encoded by 937773.3.2247_12.peg or 937773.3.2355_15.peg.

tRNA Charging
- L-Glutamyl-tRNA(Glu) + H+ + NADPH -> L-Glutamate 1-semialdehyde + NADP+ + tRNA (Glu) in the cytosol. glutamyl-tRNA reductase (EC 1.2.1.70), encoded by SPSINT_RS07195 or WP_015729283.1.
- ATP + L-glutamate + tRNA (Glu) -> AMP + L-Glutamyl-tRNA(Glu) + Diphosphate in the cytosol. Glutamyl-tRNA synthetase (EC 6.1.1.17), encoded by SPSINT_RS01095.

Glycosphingolipid metabolism
- gibberellin A1(1-) + H2O -> GA2 + D-Galactose in the cytosol. Beta-Galactosidase (EC 3.2.1.23), encoded by SPSINT_RS10245 or SPSINT_RS11925 or WP_015729707.1 or WP_015729571.1 or SPSINT_RS11400 or WP_014612760.1.

Arachidonic acid metabolism
- 5(S)-HPETE(1-) + 2 Reduced glutathione -> 5(S)-HETE + Oxidized glutathione + H2O in the cytosol. Glutathione Peroxidase (EC 1.11.1.9), encoded by P3U61_RS07115.

Biosynthesis of siderophore group nonribosomal peptides
- H2O + Isochorismate -> 2,3-Dihydro-2,3-dihydroxybenzoate + Pyruvate in the cytosol. isochorismatase (EC 3.3.2.1), encoded by P3U61_RS04055 or P3U61_RS02745 or SPSINT_RS09590.

Lipopolysaccharide biosynthesis
- CTP + 3-Deoxy-D-manno-2-octulosonate -> CMP-3-deoxy-D-manno-octulosonate + Diphosphate in the cytosol. 3-deoxy-manno-octulosonate cytidylyltransferase (EC 2.7.7.38), encoded by P3U61_RS07355 or SPSINT_RS05040.

Taurine and hypotaurine metabolism
- L-cysteate(1-) + H+ -> CO2 + Taurine in the cytosol. 3-Sulfoalanine Carboxy-Lyase (EC 4.1.1.15, 4.1.1.29), encoded by SPSINT_RS00725.
- L-arginine + Taurine <-> Ornithine + Taurocyamine in the cytosol. L-arginine:taurine amidinotransferase, encoded by SPSINT_RS07755 or P3U61_RS04920.

Histone phosphorylation
- Protein serine <-> [Protein]-D-serine in the cytosol. [Protein]-L-serine epimerase, encoded by SPSINT_RS04350 or racE.
- ATP + Protein histidine -> ADP + H+ + Protein N-pros-phosphohistidine in the cytosol. ATP:protein-L-histidine N(pi)-phosphotransferase, encoded by P3U61_RS05285 or SPSINT_RS07380.

Limonene and pinene degradation
- cis-2-Methyl-5-isopropylhexa-2,5-dienal + H2O + NAD+ <-> cis-2-Methyl-5-isopropylhexa-2,5-dienoic acid + 2 H+ + NADH in the cytosol. cis-2-Methyl-5-isopropylhexa-2,5-dienal dehydrogenase, encoded by P3U61_RS06785 or SPSINT_RS05600.
- H2O + NAD+ + trans-2-Methyl-5-isopropylhexa-2,5-dienal <-> 2 H+ + NADH + trans-2-Methyl-5-isopropylhexa-2,5-dienoic acid in the cytosol. trans-2-Methyl-5-isopropylhexa-2,5-dienal dehydrogenase, encoded by P3U61_RS06785 or SPSINT_RS05600.

Nitrogen metabolism
- NADH + 2 Nitric oxide + 2 O2 -> H+ + NAD+ + 2 Nitrate in the cytosol. nitric oxide dioxygenase (EC 1.14.12.17), encoded by 937773.3.767_87.peg.
- NADPH + 2 Nitric oxide + 2 O2 -> H+ + NADP+ + 2 Nitrate in the cytosol. nitric oxide dioxygenase (EC 1.14.12.17), encoded by 937773.3.767_87.peg.

Cyanoamino acid metabolism
- (Z)-Phenylacetaldehyde oxime <-> Benzyl cyanide + H2O in the cytosol. (Z)-phenylacetaldehyde-oxime hydro-lyase, encoded by WP_015729107.1 or SPSINT_RS08895 or WP_015729430.1.

Lipoate metabolism
- ATP + Lipoate <-> lipoyl-AMP(1-) + Diphosphate in the cytosol. RE1944 (EC 2.3.1.65), encoded by SPSINT_RS03765.

Isoquinoline alkaloid biosynthesis
- 1,2-Dehydroreticulinium + NADPH <-> NADP+ + (R)-Reticuline in the cytosol. (R)-reticuline:NADP+ oxidoreductase, encoded by P3U61_RS10640.
- S-Adenosyl-L-methionine + Phospholipid olefinic fatty acid <-> S-Adenosyl-L-homocysteine + H+ + Phospholipid methylene fatty acid in the cytosol. S-Adenosyl-L-methionine:unsaturated-phospholipid methyltransferase, encoded by SPSINT_RS05935.

Others
- ATP + Dephospho-CoA + H+ <-> Adenine + 2-(5-triphosphoribosyl)-3-dephospho-CoA in the cytosol. triphosphoribosyl-dephospho-CoA synthase, encoded by SPSINT_RS09085 or SPSINT_RS04590 or upp.
- H2O + Peptide-L-methionine + Oxidized thioredoxin <-> Peptide-L-methionine (R)-S-oxide + Reduced thioredoxin in the cytosol. Peptide-methionine thioredoxin-disulfide S-oxidoreductase, encoded by SPSINT_RS05750.

Bile acid synthesis
- NAD+ + 5beta-cholestane-3alpha,7alpha,26-triol <-> H+ + NADH + 3alpha,7alpha-dihydroxy-5beta-cholestan-26-al in the cytosol. Alcohol Dehydrogenase Bile Acid Biosynthesis, encoded by P3U61_RS00570 or WP_015729491.1.